One subsystem of Path2Models BMID000000142216, a genome-scale metabolic model of Streptomyces davawensis JCM 4913: 11 reactions and 7 genes.
The model assigns no subsystems; reactions are grouped by the KEGG pathway of their KEGG reaction, so a group may be only a fragment of its pathway. Arrows are two-way because the pipeline did not curate directions.

reaction | equation | compartment | EC | gene rule | PMID
4-Methylcatechol:oxygen 1,2-oxidoreductase(decyclizing) | 2 H(+) + 3-methyl-cis,cis-muconate ⇌ dioxygen + 4-methylcatechol | intracellular | 1.13.11.1 | BN159_7412 | -
toluene,NADH:oxygen oxidoreductase (1,2-hydroxylating) | H(+) + NADH(2-) + dioxygen + toluene ⇌ toluene-cis-1,2-dihydrodiol + NAD(+) | intracellular | 1.14.12.11 | BN159_6567 or BN159_7394 | -
3-hydroxybenzaldehyde:NAD+ oxidoreductase | H2O + 3-hydroxybenzaldehyde + NAD(+) ⇌ H(+) + H(+) + NADH(2-) + 3-hydroxybenzoate | intracellular | 1.2.1.28, 1.2.1.64 | BN159_1191 | -
3-hydroxybenzaldehyde:NADP+ oxidoreductase | H2O + 3-hydroxybenzaldehyde + NADP(+) ⇌ 2 H(+) + NADPH + 3-hydroxybenzoate | intracellular | 1.2.1.7 | BN159_1191 | -
Benzaldehyde:NAD+ oxidoreductase | H2O + benzaldehyde + NAD(+) ⇌ 2 H(+) + NADH(2-) + benzoate | intracellular | 1.17.1.4, 1.2.1.21, 1.2.1.24, 1.2.1.28, 1.2.1.29, 1.2.1.3, 1.2.1.36, 1.2.1.39, 1.2.1.5, 1.2.1.64, 1.5.1.12 | BN159_1191 | -
benzaldehyde:NADP+ oxidoreductase | H2O + benzaldehyde + NADP(+) ⇌ 2 H(+) + benzoate + NADPH | intracellular | 1.2.1.28, 1.2.1.5, 1.2.1.7 | BN159_1191 | -
Aromatic alcohol:NAD+ oxidoreductase | H(+) + NADH(2-) + benzaldehyde ⇌ benzyl alcohol + NAD(+) | intracellular | 1.1.1.1, 1.1.1.245, 1.1.1.90 | BN159_1092 | -
4-hydroxybenzaldehyde:NAD+ oxidoreductase | H2O + 4-hydroxybenzaldehyde + NAD(+) ⇌ 2 H(+) + NADH(2-) + 4-hydroxybenzoate | intracellular | 1.17.1.4, 1.2.1.28, 1.2.1.64, 1.2.1.67 | BN159_1191 | -
4-Hydroxybenzaldehyde:NADP+ oxidoreductase | H2O + NADP(+) + 4-hydroxybenzaldehyde ⇌ 2 H(+) + 4-hydroxybenzoate + NADPH | intracellular | 1.2.1.-, 1.2.1.64, 1.2.1.7 | BN159_1191 | -
dienelactone hydrolase | H2O + 3-Chloro-2-methyldienelactone ⇌ H(+) + 3-chloro-2-methyl-maleylacetate | intracellular | 3.1.1.45 | BN159_0801 or BN159_4617 | -
dienelactone hydrolase | H2O + 2-chloro-5-methyl-dienelactone ⇌ H(+) + 2-chloro-5-methyl-maleylacetate | intracellular | 3.1.1.-, 3.1.1.45 | BN159_0801 or BN159_4617 | -

Subsystem: Toluene degradation